AGORA2 Helicobacter pylori Sat464: Glutathione metabolism
Organism: Helicobacter pylori Sat464
8 reactions and 6 genes.
Reactions are grouped by the subsystem they have in other AGORA2 strains.

reaction | equation | compartment | EC | gene rule | PMID
(5-Glutamyl)-peptide:amino-acid 5-glutamyltransferase | L-3-Cyanoalanine + L-glutamate + H+ <-> gamma-Glutamyl-beta-cyanoalanine + H2O | cytoplasm | 2.3.2.2 | HPSAT_RS05220 | -
(5-Glutamyl)-peptide:amino-acid 5-glutamyltransferase | L-3-Cyanoalanine + L-glutamate + 2 H+ -> gamma-Glutamyl-3-aminopropiononitrile + CO2 + H2O | cytoplasm | 2.3.2.2 | HPSAT_RS05220 | -
Alanyl Aminopeptidase (Cys-Gly) | L-cysteinylglycine + H2O -> L-cysteine + Glycine | cytoplasm | 3.4.11.1, 3.4.11.2, 3.4.11.23, 3.4.13.-, 3.4.13.18 | HPSAT_RS06125 or HPSAT_RS03845 or HPSAT_RS02015 | -
Gamma-Glutamylcysteine Synthetase | ATP + L-cysteine + L-glutamate -> ADP + gamma-L-Glutamyl-L-cysteine + H+ + phosphate | cytoplasm | 6.3.2.2 | - | -
Glutathione Synthetase | ATP + gamma-L-Glutamyl-L-cysteine + Glycine -> ADP + Reduced glutathione + H+ + phosphate | cytoplasm | 6.3.2.3 | - | -
Glutathione:poly(4-glutamyl-cysteinyl)glycine 4-glutamylcysteinyltransferase | (gamma-Glutamylcysteine)n-glycine + Reduced glutathione <-> [Glu(-Cys)]n+1-Gly + Glycine | cytoplasm | - | WP_001254528.1 | -
Gamma-glutamyltransferase | L-cysteinylglycine + L-glutamate -> Reduced glutathione + H2O | cytoplasm | 2.3.2.2 | HPSAT_RS05220 | -
trypanothione:hydroperoxide oxidoreductase | N1,N8-Bis(glutathionyl)spermidine + Hydroperoxide <-> H2O + ROH + Trypanothione disulfide | cytoplasm | - | WP_000412923.1 | -

Genes: HPSAT_RS05220, HPSAT_RS06125, HPSAT_RS03845, HPSAT_RS02015, WP_001254528.1, WP_000412923.1